Lactobacillus composti DSM 18527 = JCM 14202 (Tjmoutinho/Lactobacillus): Reactions with no subsystem (part 1 of 2)
Organism: Agrilactobacillus composti DSM 18527 = JCM 14202
297 reactions and 245 genes.

1. N-Acyl-L-aspartate amidohydrolase (rxn00390_c), EC 3.5.1.15
   H2O + N-Acyl-L-aspartate <-> L-Aspartate + Carboxylic acid  (cytosol)
   Genes: 1423734_._3_._peg_._493

2. aminopeptidase (rxn12637_c), EC 3.4.13.18
   H2O + gly-asp-L <-> Glycine + L-Aspartate  (cytosol)
   Genes: 1423734_._3_._peg_._749 or 1423734_._3_._peg_._880

3. Gly-Phe aminopeptidase (rxn12846_c), EC 3.4.11.2
   H2O + Gly-Phe <-> Glycine + L-Phenylalanine  (cytosol)
   Genes: 1423734_._3_._peg_._749 or 1423734_._3_._peg_._880

4. aminopeptidase (rxn12641_c), EC 3.4.13.18
   H2O + L-alanylglycine <-> Glycine + L-Alanine  (cytosol)
   Genes: 1423734_._3_._peg_._749 or 1423734_._3_._peg_._880

5. Gly-Try aminopeptidase (rxn12847_c), EC 3.4.11.2
   H2O + Gly-Tyr <-> Glycine + L-Tyrosine  (cytosol)
   Genes: 1423734_._3_._peg_._749 or 1423734_._3_._peg_._880

6. aminopeptidase (rxn12646_c), EC 3.4.13.18
   H2O + Gly-Gln <-> Glycine + L-Glutamine  (cytosol)
   Genes: 1423734_._3_._peg_._749 or 1423734_._3_._peg_._880

7. Gly-Cys aminopeptidase (rxn12844_c), EC 3.4.11.2
   H2O + Gly-Cys <-> Glycine + L-Cysteine  (cytosol)
   Genes: 1423734_._3_._peg_._749 or 1423734_._3_._peg_._880

8. methionyl aminopeptidase (rxn12634_c)
   H2O + gly-glu-L <-> L-Glutamate + Glycine  (cytosol)
   Genes: 1423734_._3_._peg_._749 or 1423734_._3_._peg_._880

9. 10-Formyltetrahydrofolate:L-glutamate ligase (ADP-forming) (rxn01210_c), EC 6.3.2.12, 6.3.2.17
   ATP + L-Glutamate + 10-Formyltetrahydrofolate -> ADP + Phosphate + H+ + 10-Formyl-THF-L-glutamate  (cytosol)
   Genes: (1423734_._3_._peg_._2579 or 1423734_._3_._peg_._3117) and (1423734_._3_._peg_._2579 or 1423734_._3_._peg_._3117)

10. methionyl aminopeptidase (rxn12640_c)
   H2O + ala-L-glu-L <-> L-Glutamate + L-Alanine  (cytosol)
   Genes: 1423734_._3_._peg_._749 or 1423734_._3_._peg_._880

11. 4-Hydroxy-L-glutamate:2-oxoglutarate aminotransferase (rxn02339_c), EC 2.6.1.23
   2-Oxoglutarate + 4-Hydroxy-L-glutamate <-> L-Glutamate + 4-Hydroxy-2-oxoglutarate  (cytosol)
   Genes: 1423734_._3_._peg_._1968 or 1423734_._3_._peg_._2391 or 1423734_._3_._peg_._2816 or 1423734_._3_._peg_._3364 or 1423734_._3_._peg_._519

12. ATP:L-glutamate 1-phosphotransferase (rxn00181_c), EC 2.7.2.13
   ATP + L-Glutamate + H+ <-> ADP + L-Glutamyl 1-phosphate  (cytosol)
   Genes: 1423734_._3_._peg_._1327

13. GramPositiveBiomass auto biomass (bio1)
   41.2914 ATP + 0.00793966 NAD + 0.00793966 NADP + 0.00793966 CoA + 0.00793966 FAD + 0.00793966 Pyridoxal phosphate + 0.00793966 S-Adenosyl-L-methionine + 0.261005 L-Glutamate + 0.00793966 Heme + 0.00793966 Mn2+ + 0.409331 Glycine + 0.00793966 Zn2+ + 0.267561 L-Alanine + 0.0424026 GTP + 0.323695 L-Lysine + 0.148326 L-Aspartate + 0.00793966 GSH + 0.00793966 Sulfate + 0.193398 L-Arginine + 0.0261242 CTP + 0.261005 L-Glutamine + 0.216753 L-Serine + 0.00793966 TPP + 0.00793966 Cu2+ + 0.113498 L-Methionine + 0.0282247 UTP + 0.00793966 Ca2+ + 0.0544956 L-Tryptophan + 0.176189 L-Phenylalanine + 41.257 H+ + 0.11104 L-Tyrosine + 0.056954 L-Cysteine + 0.00793966 Tetrahydrofolate + 0.00793966 Cl- + 0.34746 L-Leucine + 0.0150662 dATP + 0.00793966 Putrescine + 0.0819482 L-Histidine + 0.161028 L-Proline + 0.148326 L-Asparagine + 0.00793966 Co2+ + 0.307716 L-Valine + 0.186842 L-Threonine + 0.00793966 Calomide + 0.00793966 10-Formyltetrahydrofolate + 0.00793966 K+ + 0.00793966 Riboflavin + 0.0118089 dGTP + 0.00793966 Mg + 0.00793966 Spermidine + 0.270429 L-Isoleucine + 0.00793966 5-Methyltetrahydrofolate + 0.0118089 dCTP + 0.0150662 TTP + 0.00793966 Siroheme + 0.00180606 Bactoprenyl diphosphate + 0.00793966 Fe2+ + 0.00793966 fe3 + 0.00180606 tcam + 0.00793966 ACP + 0.00793966 2-Demethylmenaquinone 8 + 0.00793966 Menaquinone 8 + 0.00858713 phosphatidylethanolamine dioctadecanoyl + 0.00858713 Phosphatidylglycerol dioctadecanoyl + 0.00793966 Ubiquinone-8 + 0.00180606 Peptidoglycan polymer (n subunits) + 0.00180606 glycerol teichoic acid (n=45), linked, unsubstituted + 0.00180606 glycerol teichoic acid (n=45), linked, D-ala substituted + 0.00180606 glycerol teichoic acid (n=45), linked, glucose substituted + 0.00858713 Diisoheptadecanoylphosphatidylethanolamine + 0.00858713 Dianteisoheptadecanoylphosphatidylethanolamine + 0.00858713 Diisoheptadecanoylphosphatidylglycerol + 0.00858713 Dianteisoheptadecanoylphosphatidylglycerol + 0.00180606 Stearoyllipoteichoic acid (n=24), linked, unsubstituted + 0.00180606 Isoheptadecanoyllipoteichoic acid (n=24), linked, unsubstituted + 0.00180606 Anteisoheptadecanoyllipoteichoic acid (n=24), linked, unsubstituted + 0.00180606 Stearoyllipoteichoic acid (n=24), linked, glucose substituted + 0.00180606 Isoheptadecanoyllipoteichoic acid (n=24), linked, glucose substituted + 0.00180606 Anteisoheptadecanoyllipoteichoic acid (n=24), linked, glucose substituted + 0.00180606 Stearoyllipoteichoic acid (n=24), linked, N-acetyl-D-glucosamine + 0.00180606 Isoheptadecanoyllipoteichoic acid (n=24), linked, N-acetyl-D-glucosamine + 0.00180606 Anteisoheptadecanoyllipoteichoic acid (n=24), linked, N-acetyl-D-glucosamine + 0.00180606 Stearoyllipoteichoic acid (n=24), linked, D-alanine substituted + 0.00180606 Isoheptadecanoyllipoteichoic acid (n=24), linked, D-alanine substituted + 0.00180606 Anteisoheptadecanoyllipoteichoic acid (n=24), linked, D-alanine substituted + 0.00858713 Stearoylcardiolipin (B. subtilis) + 0.00858713 Isoheptadecanoylcardiolipin (B. subtilis) + 0.00858713 Anteisoheptadecanoylcardiolipin (B. subtilis) + Protein biosynthesis + DNA replication + RNA transcription -> 45.354 H2O + 41.257 ADP + 41.2491 Phosphate + 0.184896 PPi + 0.00793966 Dimethylbenzimidazole + 0.00793966 Cobinamide + Biomass + 0.00793966 apo-ACP + 0.00722423 Peptidoglycan polymer (n-1 subunits)  (cytosol)

14. Peptidoglycan subunit synthesis (rxn10199_c)
   Undecaprenyl-diphospho-N-acetylmuramoyl--N-acetylglucosamine-L-ala-D-glu-meso-2-6-diaminopimeloyl-D-ala-D-ala + Peptidoglycan polymer (n-1 subunits) <-> Bactoprenyl diphosphate + Peptidoglycan polymer (n subunits)  (cytosol)
   Genes: 1423734_._3_._peg_._2395 or 1423734_._3_._peg_._2913 or 1423734_._3_._peg_._791 or 1423734_._3_._peg_._92

15. Teichoic acid (D-alanine substituted) export (rxn10196_c), EC 3.6.3.40
   Prenol-45n teichoic acid-alanine substituted + Peptidoglycan polymer (n-1 subunits) -> H+ + Undecaprenylphosphate + glycerol teichoic acid (n=45), linked, D-ala substituted  (cytosol)

16. Teichoic acid (glucose substituted) export (rxn10195_c), EC 3.6.3.40
   Prenol-45n teichoic acid-glucose substituted + Peptidoglycan polymer (n-1 subunits) -> H+ + Undecaprenylphosphate + glycerol teichoic acid (n=45), linked, glucose substituted  (cytosol)

17. Teichoic acid (unsubstituted) export (rxn10194_c), EC 3.6.3.40
   Prenol-45n teichoic acid + Peptidoglycan polymer (n-1 subunits) -> H+ + Undecaprenylphosphate + glycerol teichoic acid (n=45), linked, unsubstituted  (cytosol)

18. methionyl aminopeptidase (rxn12644_c)
   H2O + ala-L-Thr-L <-> L-Alanine + L-Threonine  (cytosol)
   Genes: 1423734_._3_._peg_._749 or 1423734_._3_._peg_._880

19. aminopeptidase (rxn12639_c), EC 3.4.13.18
   H2O + Ala-Gln <-> L-Alanine + L-Glutamine  (cytosol)
   Genes: 1423734_._3_._peg_._749 or 1423734_._3_._peg_._880

20. aminopeptidase (rxn12633_c), EC 3.4.13.18
   H2O + ala-L-asp-L <-> L-Alanine + L-Aspartate  (cytosol)
   Genes: 1423734_._3_._peg_._749 or 1423734_._3_._peg_._880

21. aminopeptidase (rxn12642_c), EC 3.4.13.18
   H2O + Ala-His <-> L-Alanine + L-Histidine  (cytosol)
   Genes: 1423734_._3_._peg_._749 or 1423734_._3_._peg_._880

22. methionyl aminopeptidase (rxn12636_c)
   H2O + H+ + met-L-ala-L <-> L-Alanine + L-Methionine  (cytosol)
   Genes: 1423734_._3_._peg_._749 or 1423734_._3_._peg_._880

23. aminopeptidase (rxn12635_c), EC 3.4.13.18
   H2O + Gly-Met <-> Glycine + L-Methionine  (cytosol)
   Genes: 1423734_._3_._peg_._749 or 1423734_._3_._peg_._880

24. Gly-Leu aminopeptidase (rxn12845_c), EC 3.4.11.2
   H2O + Gly-Leu <-> Glycine + L-Leucine  (cytosol)
   Genes: 1423734_._3_._peg_._749 or 1423734_._3_._peg_._880

25. methionyl aminopeptidase (rxn12645_c)
   H2O + gly-asn-L <-> Glycine + L-Asparagine  (cytosol)
   Genes: 1423734_._3_._peg_._749 or 1423734_._3_._peg_._880

26. L-Histidinol:NAD+ oxidoreductase (rxn00859_c), EC 1.1.1.23
   H2O + 2 NAD + L-Histidinol <-> 2 NADH + 3 H+ + L-Histidine  (cytosol)
   Genes: 1423734_._3_._peg_._3014

27. thiazole phosphate synthesis (rxn09310_c)
   ATP + L-Tyrosine + L-Cysteine + 1-deoxy-D-xylulose5-phosphate -> H2O + CO2 + PPi + AMP + L-Alanine + 2 H+ + 4-Methyl-5--2-phosphoethyl-thiazole + 4-Hydroxy-benzylalcohol  (cytosol)
   Genes: 1423734_._3_._peg_._1776 or 1423734_._3_._peg_._2542

28. O-Acylcarnitine acylhydrolase (rxn06062_c), EC 3.1.1.28
   H2O + O-Acylcarnitine <-> Carboxylic acid + H+ + Carnitine  (cytosol)
   Genes: 1423734_._3_._peg_._1136

29. rxn07056 (rxn07056_c), EC 3.5.1.1, 3.5.1.12, 3.5.1.19
   H2O + Amide <-> NH3 + Carboxylic acid  (cytosol)
   Genes: 1423734_._3_._peg_._1369

30. palmitoyl-lipoteichoic acid synthesis (n=24), linked, glucose substituted (rxn10298_c), EC 2.4.1.52
   24 UDP-glucose + Palmitoyllipoteichoic acid (n=24), linked, unsubstituted <-> 24 UDP + Palmitoyllipoteichoic acid (n=24), linked, glucose substituted  (cytosol)
   Genes: 1423734_._3_._peg_._1926

31. FACOAL160(ISO) (rxn05250_c), EC 6.2.1.3
   ATP + CoA + fa6 -> PPi + AMP + fa6coa  (cytosol)
   Genes: 1423734_._3_._peg_._247

32. 14-methyl-pentadecanoyl-ACP:[acyl-carrier-protein] transferase (rxn05456_c), EC 2.3.1.0
   CoA + 2 H+ + 14-methyl-pentadecanoyl-ACP <-> fa6coa + ACP  (cytosol)
   Genes: 1423734_._3_._peg_._3252

33. [Acyl-carrier-protein] acetyltransferase (rxn05457_c)
   CoA + Myristoyl-ACP <-> Myristoyl-CoA + ACP  (cytosol)
   Genes: 1423734_._3_._peg_._3252

34. stearyl-ACP:[acyl-carrier-protein] transferase (rxn05459_c), EC 2.3.1.3
   CoA + H+ + Octodecanoyl-ACP <-> strcoa + ACP  (cytosol)
   Genes: 1423734_._3_._peg_._3252

35. 13-methyl-tetra-decanoyl-ACP:[acyl-carrier-protein] transferase (rxn05453_c), EC 2.3.1.0
   CoA + 2 H+ + 13-methyl-tetra-decanoyl-ACP <-> fa3coa + ACP  (cytosol)
   Genes: 1423734_._3_._peg_._3252

36. 2-methylbutanoyl-CoA:[acyl-carrier-protein] transferase (rxn05358_c), EC 2.3.1.0
   2-Methylbutyryl-CoA + ACP <-> CoA + H+ + 2-methylbutyryl-ACP  (cytosol)
   Genes: 1423734_._3_._peg_._3252

37. 4-methyl-3-oxo-hexanoyl-ACP:malonyl-[acyl-carrier-protein] C-acyltransferase (decarboxylating) (rxn05359_c), EC 2.3.1.0
   Malonyl-acyl-carrierprotein- + 2-methylbutyryl-ACP -> CO2 + ACP + 4-methyl-3-oxo-hexanoyl-ACP  (cytosol)
   Genes: 1423734_._3_._peg_._3250 and 1423734_._3_._peg_._3255

38. 2-methylpropionyl-CoA:[acyl-carrier-protein] transferase (rxn05408_c), EC 2.3.1.0
   Isobutyryl-CoA + ACP <-> CoA + H+ + isobutyryl-ACP  (cytosol)
   Genes: 1423734_._3_._peg_._3252

39. 2-methylpropionyl-ACP:malonyl-[acyl-carrier-protein] C-acyltransferase (decarboxylating) (rxn05409_c), EC 2.3.1.0
   Malonyl-acyl-carrierprotein- + isobutyryl-ACP -> CO2 + ACP + 4-methyl-3-oxo-pentanoyl-ACP  (cytosol)
   Genes: 1423734_._3_._peg_._3250 and 1423734_._3_._peg_._3255

40. 14-methyl-hexa-decanoyl-ACP:[acyl-carrier-protein] transferase (rxn05452_c), EC 2.3.1.0
   CoA + 2 H+ + 14-methyl-hexa-decanoyl-ACP <-> fa12coa + ACP  (cytosol)
   Genes: 1423734_._3_._peg_._3252

41. anteisoheptadecanoyl-glycerol-3-phosphate O-acyltransferase (rxn10206_c), EC 2.3.1.15
   Glycerol-3-phosphate + fa12coa -> CoA + 1-anteisoheptadecanoyl-sn-glycerol 3-phosphate  (cytosol)

42. anteisoheptadecanoyl-1-acylglycerol-3-phosphate O-acyltransferase (rxn10215_c), EC 2.3.1.51
   fa12coa + 1-anteisoheptadecanoyl-sn-glycerol 3-phosphate -> CoA + H+ + 1,2-dianteisoheptadecanoyl-sn-glycerol 3-phosphate  (cytosol)

43. anteisoheptadecanoyl-phosphatidate cytidylyltransferase (rxn10221_c), EC 2.7.7.41
   CTP + 1,2-dianteisoheptadecanoyl-sn-glycerol 3-phosphate <-> PPi + H+ + CDP-1,2-dianteisoheptadecanoylglycerol  (cytosol)
   Genes: 1423734_._3_._peg_._2267

44. anteisoheptadecanoyl-CDPdiacylglycerol:sn-glycerol-3-phosphate 3-phosphatidyltransferase (rxn10260_c), EC 2.7.8.5
   Glycerol-3-phosphate + CDP-1,2-dianteisoheptadecanoylglycerol <-> CMP + Dianteisoheptadecanoylphosphatidylglycerophosphate  (cytosol)
   Genes: 1423734_._3_._peg_._1151

45. anteisoheptadecanoyl-Phosphatidylglycerophosphate phosphohydrolase (rxn10266_c), EC 3.1.3.27
   H2O + Dianteisoheptadecanoylphosphatidylglycerophosphate -> Phosphate + H+ + Dianteisoheptadecanoylphosphatidylglycerol  (cytosol)

46. anteisoheptadecanoyl-cardiolipin synthase (rxn10338_c)
   2 Dianteisoheptadecanoylphosphatidylglycerol -> Glycerol + Anteisoheptadecanoylcardiolipin (B. subtilis)  (cytosol)

47. Glycerophosphodiester phosphodiesterase (Glycerophosphoglycerol) (rxn08669_c), EC 3.1.4.46
   H2O + Glycerophosphoglycerol <-> H+ + Glycerol-3-phosphate + Glycerol  (cytosol)
   Genes: 1423734_._3_._peg_._1115 or 1423734_._3_._peg_._1380 or 1423734_._3_._peg_._2109 or 1423734_._3_._peg_._683

48. isopentadecanoyl-CDPdiacylglycerol:sn-glycerol-3-phosphate 3-phosphatidyltransferase (rxn10262_c), EC 2.7.8.5
   Glycerol-3-phosphate + CDP-1,2-diisopentadecanoylglycerol <-> CMP + Diisopentadecanoylphosphatidylglycerophosphate  (cytosol)
   Genes: 1423734_._3_._peg_._1151

49. anteisopentadecanoyl-CDPdiacylglycerol:sn-glycerol-3-phosphate 3-phosphatidyltransferase (rxn10263_c), EC 2.7.8.5
   Glycerol-3-phosphate + CDP-1,2-dianteisopentadecanoylglycerol <-> CMP + Dianteisopentadecanoylphosphatidylglycerophosphate  (cytosol)
   Genes: 1423734_._3_._peg_._1151

50. Phosphatidylglycerol synthase (n-C16:0) (rxn09111_c), EC 2.7.8.5
   Glycerol-3-phosphate + CDP-1,2-dihexadecanoylglycerol <-> CMP + Phosphatidylglycerophosphate dihexadecanoyl  (cytosol)
   Genes: 1423734_._3_._peg_._1151

51. Phosphatidylglycerol synthase (n-C18:1) (rxn09114_c), EC 2.7.8.5
   Glycerol-3-phosphate + CDP-1,2-dioctadec-11-enoylglycerol <-> CMP + Phosphatidylglycerophosphate dioctadec-11-enoyl  (cytosol)
   Genes: 1423734_._3_._peg_._1151

52. isohexadecanoyl-CDPdiacylglycerol:sn-glycerol-3-phosphate 3-phosphatidyltransferase (rxn10264_c), EC 2.7.8.5
   Glycerol-3-phosphate + CDP-1,2-diisohexadecanoylglycerol <-> CMP + Diisohexadecanoylphosphatidylglycerophosphate  (cytosol)
   Genes: 1423734_._3_._peg_._1151

53. glycerol-3-phosphate dehydrogenase (menaquinone-8) (rxn08557_c), EC 1.1.99.5
   Glycerol-3-phosphate + Menaquinone 8 -> Glycerone-phosphate + Menaquinol 8  (cytosol)
   Genes: 1423734_._3_._peg_._1249

54. Phosphatidylglycerol synthase (n-C18:0) (rxn09113_c), EC 2.7.8.5
   Glycerol-3-phosphate + CDP-1,2-dioctadecanoylglycerol <-> CMP + Phosphatidylglycerophosphate dioctadecanoyl  (cytosol)
   Genes: 1423734_._3_._peg_._1151

55. Phosphatidylglycerol synthase (n-C14:1) (rxn09110_c), EC 2.7.8.5
   Glycerol-3-phosphate + CDP-1,2-ditetradec-7-enoylglycerol <-> CMP + Phosphatidylglycerophosphate ditetradec-7-enoyl  (cytosol)
   Genes: 1423734_._3_._peg_._1151

56. Phosphatidylglycerol synthase (n-C14:0) (rxn09109_c), EC 2.7.8.5
   Glycerol-3-phosphate + CDP-1,2-ditetradecanoylglycerol <-> CMP + Phosphatidylglycerophosphate ditetradecanoyl  (cytosol)
   Genes: 1423734_._3_._peg_._1151

57. isoheptadecanoyl-CDPdiacylglycerol:sn-glycerol-3-phosphate 3-phosphatidyltransferase (rxn10259_c), EC 2.7.8.5
   Glycerol-3-phosphate + CDP-1,2-diisoheptadecanoylglycerol <-> CMP + Diisoheptadecanoylphosphatidylglycerophosphate  (cytosol)
   Genes: 1423734_._3_._peg_._1151

58. isoheptadecanoyl-Phosphatidylglycerophosphate phosphohydrolase (rxn10265_c), EC 3.1.3.27
   H2O + Diisoheptadecanoylphosphatidylglycerophosphate -> Phosphate + H+ + Diisoheptadecanoylphosphatidylglycerol  (cytosol)

59. isoheptadecanoyl-cardiolipin synthase (rxn10337_c)
   2 Diisoheptadecanoylphosphatidylglycerol -> Glycerol + Isoheptadecanoylcardiolipin (B. subtilis)  (cytosol)

60. isotetradecanoyl-CDPdiacylglycerol:sn-glycerol-3-phosphate 3-phosphatidyltransferase (rxn10261_c), EC 2.7.8.5
   Glycerol-3-phosphate + CDP-1,2-diisotetradecanoylglycerol <-> CMP + Diisotetradecanoylphosphatidylglycerophosphate  (cytosol)
   Genes: 1423734_._3_._peg_._1151

61. Phosphatidylglycerol synthase (n-C12:0) (rxn09108_c), EC 2.7.8.5
   Glycerol-3-phosphate + CDP-1,2-didodecanoylglycerol <-> CMP + Phosphatidylglycerophosphate didodecanoyl  (cytosol)
   Genes: 1423734_._3_._peg_._1151

62. Phosphatidylglycerol synthase (n-C16:1) (rxn09112_c), EC 2.7.8.5
   Glycerol-3-phosphate + CDP-1,2-dihexadec-9-enoylglycerol <-> CMP + Phosphatidylglycerophosphate dihexadec-9-enoyl  (cytosol)
   Genes: 1423734_._3_._peg_._1151

63. isoheptadecanoyl-glycerol-3-phosphate O-acyltransferase (rxn10205_c), EC 2.3.1.15
   Glycerol-3-phosphate + fa11coa -> CoA + 1-isoheptadecanoyl-sn-glycerol 3-phosphate  (cytosol)

64. isoheptadecanoyl-1-acylglycerol-3-phosphate O-acyltransferase (rxn10214_c), EC 2.3.1.51
   fa11coa + 1-isoheptadecanoyl-sn-glycerol 3-phosphate -> CoA + H+ + 1,2-diisoheptadecanoyl-sn-glycerol 3-phosphate  (cytosol)

65. isoheptadecanoyl-phosphatidate cytidylyltransferase (rxn10220_c), EC 2.7.7.41
   CTP + 1,2-diisoheptadecanoyl-sn-glycerol 3-phosphate <-> PPi + H+ + CDP-1,2-diisoheptadecanoylglycerol  (cytosol)
   Genes: 1423734_._3_._peg_._2267

66. isoheptadecanoyl-CDPdiacylglycerol-serine O-phosphatidyltransferase (rxn10226_c), EC 2.7.8.8
   L-Serine + CDP-1,2-diisoheptadecanoylglycerol -> CMP + 2 H+ + Diisoheptadecanoylphosphatidylserine  (cytosol)

67. isoheptadecanoyl-phosphatidylserine decarboxylase (rxn10232_c), EC 4.1.1.65
   2 H+ + Diisoheptadecanoylphosphatidylserine -> CO2 + Diisoheptadecanoylphosphatidylethanolamine  (cytosol)

68. isoheptadecanoyl-phosphatidic acid phosphatase (rxn10238_c), EC 3.1.3.4
   H2O + 1,2-diisoheptadecanoyl-sn-glycerol 3-phosphate -> Phosphate + H+ + 1,2-Diisoheptadecanoyl-sn-glycerol  (cytosol)

69. isoheptadecanoyl-UDP-glucosyltransferase (monoglucosyl) (rxn10283_c)
   UDP-glucose + 1,2-Diisoheptadecanoyl-sn-glycerol -> UDP + Monoglucosyl-1,2 diisoheptadecanoylglycerol  (cytosol)

70. isoheptadecanoyl-UDP-glucosyltransferase (diglucosyl) (rxn10274_c)
   UDP-glucose + Monoglucosyl-1,2 diisoheptadecanoylglycerol -> UDP + Diglucosyl-1,2 diisoheptadecanoylglycerol  (cytosol)

71. isoheptadecanoyl-lipoteichoic acid synthesis (n=24), linked, unsubstituted (rxn10292_c), EC 2.7.8.12
   24 CDPglycerol + Diglucosyl-1,2 diisoheptadecanoylglycerol -> 24 CMP + 24 H+ + Isoheptadecanoyllipoteichoic acid (n=24), linked, unsubstituted  (cytosol)

72. isoheptadecanoyl-lipoteichoic acid synthesis (n=24), linked, glucose substituted (rxn10301_c), EC 2.4.1.52
   24 UDP-glucose + Isoheptadecanoyllipoteichoic acid (n=24), linked, unsubstituted <-> 24 UDP + Isoheptadecanoyllipoteichoic acid (n=24), linked, glucose substituted  (cytosol)
   Genes: 1423734_._3_._peg_._1926

73. isoheptadecanoyl-lipoteichoic acid synthesis (n=24), unlinked, D-alanine substituted (rxn10319_c)
   24 ATP + 24 D-Alanine + Isoheptadecanoyllipoteichoic acid (n=24), linked, unsubstituted -> 24 PPi + 24 AMP + 48 H+ + Isoheptadecanoyllipoteichoic acid (n=24), linked, D-alanine substituted  (cytosol)
   Genes: 1423734_._3_._peg_._313

74. isoheptadecanoyl-lipoteichoic acid synthesis (n=24), linked, N-acetylglucosamine substituted (rxn10310_c), EC 2.7.8.-
   24 UDP-N-acetylglucosamine + Isoheptadecanoyllipoteichoic acid (n=24), linked, unsubstituted -> 24 UDP + Isoheptadecanoyllipoteichoic acid (n=24), linked, N-acetyl-D-glucosamine  (cytosol)

75. Lysophospholipase L2 (2-acylglycerophosphotidate, n-C18:0) (rxn08822_c), EC 3.1.1.5
   2 H+ + Glycerol-3-phosphate + ocdca -> H2O + 2-octadecanoyl-sn-glycerol 3-phosphate  (cytosol)

76. Phospholipase A1 (phosphatidate, n-C18:0) (periplasm) (rxn09128_c), EC 3.1.1.32
   H+ + ocdca + 2-octadecanoyl-sn-glycerol 3-phosphate -> H2O + 1,2-dioctadecanoyl-sn-glycerol 3-phosphate  (cytosol)

77. CDP-diacylglycerol synthetase (n-C18:0) (rxn08311_c), EC 2.7.7.41
   CTP + 1,2-dioctadecanoyl-sn-glycerol 3-phosphate <-> PPi + H+ + CDP-1,2-dioctadecanoylglycerol  (cytosol)
   Genes: 1423734_._3_._peg_._2267

78. Phosphatidate phosphatase (n-C18:0) (rxn09067_c), EC 3.1.3.4
   H2O + 1,2-dioctadecanoyl-sn-glycerol 3-phosphate -> Phosphate + H+ + 1,2-Diacyl-sn-glycerol dioctadecanoyl  (cytosol)

79. stearoyl-UDP-glucosyltransferase (monoglucosyl) (rxn10282_c)
   UDP-glucose + 1,2-Diacyl-sn-glycerol dioctadecanoyl -> UDP + Monoglucosyl-1,2 distearoylglycerol  (cytosol)

80. stearoyl-UDP-glucosyltransferase (diglucosyl) (rxn10273_c)
   UDP-glucose + Monoglucosyl-1,2 distearoylglycerol -> UDP + Diglucosyl-1,2 distearoylglycerol  (cytosol)

81. stearoyl-lipoteichoic acid synthesis (n=24), linked, unsubstituted (rxn10291_c), EC 2.7.8.12
   24 CDPglycerol + Diglucosyl-1,2 distearoylglycerol -> 24 CMP + 24 H+ + Stearoyllipoteichoic acid (n=24), linked, unsubstituted  (cytosol)

82. stearoyl-lipoteichoic acid synthesis (n=24), linked, glucose substituted (rxn10300_c), EC 2.4.1.52
   24 UDP-glucose + Stearoyllipoteichoic acid (n=24), linked, unsubstituted <-> 24 UDP + Stearoyllipoteichoic acid (n=24), linked, glucose substituted  (cytosol)
   Genes: 1423734_._3_._peg_._1926

83. stearoyl-lipoteichoic acid synthesis (n=24), unlinked, D-alanine substituted (rxn10318_c)
   24 ATP + 24 D-Alanine + Stearoyllipoteichoic acid (n=24), linked, unsubstituted -> 24 PPi + 24 AMP + 48 H+ + Stearoyllipoteichoic acid (n=24), linked, D-alanine substituted  (cytosol)
   Genes: 1423734_._3_._peg_._313

84. stearoyl-lipoteichoic acid synthesis (n=24), linked, N-acetylglucosamine substituted (rxn10309_c), EC 2.7.8.-
   24 UDP-N-acetylglucosamine + Stearoyllipoteichoic acid (n=24), linked, unsubstituted -> 24 UDP + Stearoyllipoteichoic acid (n=24), linked, N-acetyl-D-glucosamine  (cytosol)

85. anteisoheptadecanoyl-CDPdiacylglycerol-serine O-phosphatidyltransferase (rxn10227_c), EC 2.7.8.8
   L-Serine + CDP-1,2-dianteisoheptadecanoylglycerol -> CMP + 2 H+ + Dianteisoheptadecanoylphosphatidylserine  (cytosol)

86. anteisoheptadecanoyl-phosphatidylserine decarboxylase (rxn10233_c), EC 4.1.1.65
   2 H+ + Dianteisoheptadecanoylphosphatidylserine -> CO2 + Dianteisoheptadecanoylphosphatidylethanolamine  (cytosol)

87. anteisoheptadecanoyl-phosphatidic acid phosphatase (rxn10239_c), EC 3.1.3.4
   H2O + 1,2-dianteisoheptadecanoyl-sn-glycerol 3-phosphate -> Phosphate + H+ + 1,2-Dianteisoheptadecanoyl-sn-glycerol  (cytosol)

88. anteisoheptadecanoyl-UDP-glucosyltransferase (monoglucosyl) (rxn10284_c)
   UDP-glucose + 1,2-Dianteisoheptadecanoyl-sn-glycerol -> UDP + Monoglucosyl-1,2 dianteisoheptadecanoylglycerol  (cytosol)

89. anteisoheptadecanoyl-UDP-glucosyltransferase (diglucosyl) (rxn10275_c)
   UDP-glucose + Monoglucosyl-1,2 dianteisoheptadecanoylglycerol -> UDP + Diglucosyl-1,2 dianteisoheptadecanoylglycerol  (cytosol)

90. anteisoheptadecanoyl-lipoteichoic acid synthesis (n=24), linked, unsubstituted (rxn10293_c), EC 2.7.8.12
   24 CDPglycerol + Diglucosyl-1,2 dianteisoheptadecanoylglycerol -> 24 CMP + 24 H+ + Anteisoheptadecanoyllipoteichoic acid (n=24), linked, unsubstituted  (cytosol)

91. anteisoheptadecanoyl-lipoteichoic acid synthesis (n=24), linked, glucose substituted (rxn10302_c), EC 2.4.1.52
   24 UDP-glucose + Anteisoheptadecanoyllipoteichoic acid (n=24), linked, unsubstituted <-> 24 UDP + Anteisoheptadecanoyllipoteichoic acid (n=24), linked, glucose substituted  (cytosol)
   Genes: 1423734_._3_._peg_._1926

92. anteisoheptadecanoyl-lipoteichoic acid synthesis (n=24), unlinked, D-alanine substituted (rxn10320_c)
   24 ATP + 24 D-Alanine + Anteisoheptadecanoyllipoteichoic acid (n=24), linked, unsubstituted -> 24 PPi + 24 AMP + 48 H+ + Anteisoheptadecanoyllipoteichoic acid (n=24), linked, D-alanine substituted  (cytosol)
   Genes: 1423734_._3_._peg_._313

93. anteisoheptadecanoyl-lipoteichoic acid synthesis (n=24), linked, N-acetylglucosamine substituted (rxn10311_c), EC 2.7.8.-
   24 UDP-N-acetylglucosamine + Anteisoheptadecanoyllipoteichoic acid (n=24), linked, unsubstituted -> 24 UDP + Anteisoheptadecanoyllipoteichoic acid (n=24), linked, N-acetyl-D-glucosamine  (cytosol)

94. 12-methyl-tetra-decanoyl-ACP:[acyl-carrier-protein] transferase (rxn05451_c), EC 2.3.1.0
   CoA + 2 H+ + 12-methyl-tetra-decanoyl-ACP <-> fa4coa + ACP  (cytosol)
   Genes: 1423734_._3_._peg_._3252

95. 12-methyl-tridecanoyl-ACP:[acyl-carrier-protein] transferase (rxn05455_c), EC 2.3.1.0
   CoA + 2 H+ + 12-methyl-tridecanoyl-ACP <-> fa1coa + ACP  (cytosol)
   Genes: 1423734_._3_._peg_._3252

96. 15-methyl-hexa-decanoyl-ACP:[acyl-carrier-protein] transferase (rxn05454_c), EC 2.3.1.0
   CoA + 2 H+ + 15-methyl-hexa-decanoyl-ACP <-> fa11coa + ACP  (cytosol)
   Genes: 1423734_._3_._peg_._3252

97. 3-methylbutanoyl-CoA:[acyl-carrier-protein] transferase (rxn05383_c), EC 2.3.1.0
   Isovaleryl-CoA + ACP <-> CoA + H+ + isovaleryl-ACP  (cytosol)
   Genes: 1423734_._3_._peg_._3252

98. 3-methylbutanoyl-ACP:malonyl-[acyl-carrier-protein] C-acyltransferase (decarboxylating) (rxn05384_c), EC 2.3.1.0
   Malonyl-acyl-carrierprotein- + isovaleryl-ACP -> CO2 + ACP + 5-methyl-3-oxo-hexanoyl-ACP  (cytosol)
   Genes: 1423734_._3_._peg_._3250 and 1423734_._3_._peg_._3255

99. 5-methyl-3-oxo-hexanoyl-ACP:NADP+ oxidoreductase (rxn05385_c), EC 1.1.1.0
   NADPH + H+ + 5-methyl-3-oxo-hexanoyl-ACP -> NADP + 5-methyl-3-hydroxy-hexanoyl-ACP  (cytosol)

100. 5-methyl-3-hydroxy-hexanoyl-ACP hydro-lyase (rxn05386_c), EC 4.2.1.0
   5-methyl-3-hydroxy-hexanoyl-ACP -> H2O + 5-methyl-trans-hex-2-enoyl-ACP  (cytosol)

101. 5-methyl-trans-hex-2-enoyl-ACP:NADP+ oxidoreductase (A-specific) (rxn05387_c), EC 1.3.1.0
   NADPH + H+ + 5-methyl-trans-hex-2-enoyl-ACP -> NADP + 5-methyl-hexanoyl-ACP  (cytosol)

102. 5-methyl-hexanoyl-ACP:malonyl-[acyl-carrier-protein] C-acyltransferase (decarboxylating) (rxn05388_c), EC 2.3.1.0
   Malonyl-acyl-carrierprotein- + 5-methyl-hexanoyl-ACP -> CO2 + ACP + 7-methyl-3-oxo-octanoyl-ACP  (cytosol)
   Genes: 1423734_._3_._peg_._3250 and 1423734_._3_._peg_._3255

103. 7-methyl-3-oxo-octanoyl-ACP:NADP+ oxidoreductase (rxn05389_c), EC 1.1.1.0
   NADPH + H+ + 7-methyl-3-oxo-octanoyl-ACP -> NADP + 7-methyl-3-hydroxy-octanoyl-ACP  (cytosol)

104. 7-methyl-3-hydroxy-octanoyl-ACP hydro-lyase (rxn05390_c), EC 4.2.1.0
   7-methyl-3-hydroxy-octanoyl-ACP -> H2O + 7-methyl-trans-oct-2-enoyl-ACP  (cytosol)

105. 7-methyl-trans-oct-2-enoyl-ACP:NADP+ oxidoreductase (A-specific) (rxn05391_c), EC 1.3.1.0
   NADPH + H+ + 7-methyl-trans-oct-2-enoyl-ACP -> NADP + 7-methyl-octanoyl-ACP  (cytosol)

106. 7-methyl-octanoyl-ACP:malonyl-[acyl-carrier-protein] C-acyltransferase (decarboxylating) (rxn05392_c), EC 2.3.1.0
   Malonyl-acyl-carrierprotein- + 7-methyl-octanoyl-ACP -> CO2 + ACP + 9-methyl-3-oxo-decanoyl-ACP  (cytosol)
   Genes: 1423734_._3_._peg_._3250 and 1423734_._3_._peg_._3255

107. 9-methyl-3-oxo-decanoyl-ACP:NADP+ oxidoreductase (rxn05393_c), EC 1.1.1.0
   NADPH + H+ + 9-methyl-3-oxo-decanoyl-ACP -> NADP + 9-methyl-3-hydroxy-decanoyl-ACP  (cytosol)

108. 9-methyl-3-hydroxy-decanoyl-ACP hydro-lyase (rxn05394_c), EC 4.2.1.0
   9-methyl-3-hydroxy-decanoyl-ACP -> H2O + 9-methyl-trans-dec-2-enoyl-ACP  (cytosol)

109. 9-methyl-trans-dec-2-enoyl-ACP:NADP+ oxidoreductase (A-specific) (rxn05395_c), EC 1.3.1.0
   NADPH + H+ + 9-methyl-trans-dec-2-enoyl-ACP -> NADP + 9-methyl-decanoyl-ACP  (cytosol)

110. 9-methyl-decanoyl-ACP:malonyl-[acyl-carrier-protein] C-acyltransferase (decarboxylating) (rxn05396_c), EC 2.3.1.0
   Malonyl-acyl-carrierprotein- + 9-methyl-decanoyl-ACP -> CO2 + ACP + 11-methyl-3-oxo-dodecanoyl-ACP  (cytosol)
   Genes: 1423734_._3_._peg_._3250 and 1423734_._3_._peg_._3255

111. 11-methyl-3-oxo-dodecanoyl-ACP:NADP+ oxidoreductase (rxn05397_c), EC 1.1.1.0
   NADPH + H+ + 11-methyl-3-oxo-dodecanoyl-ACP -> NADP + 11-methyl-3-hydroxy-dodecanoyl-ACP  (cytosol)

112. 11-methyl-3-hydroxy-dodecanoyl-ACP hydro-lyase (rxn05398_c), EC 4.2.1.0
   11-methyl-3-hydroxy-dodecanoyl-ACP -> H2O + 11-methyl-trans-dodec-2-enoyl-ACP  (cytosol)

113. 11-methyl-trans-dodec-2-enoyl-ACP:NADP+ oxidoreductase (A-specific) (rxn05399_c), EC 1.3.1.0
   NADPH + H+ + 11-methyl-trans-dodec-2-enoyl-ACP -> NADP + 11-methyl-dodecanoyl-ACP  (cytosol)

114. 11-methyl-dodecanoyl-ACP:malonyl-[acyl-carrier-protein] C-acyltransferase (decarboxylating) (rxn05400_c), EC 2.3.1.0
   Malonyl-acyl-carrierprotein- + 11-methyl-dodecanoyl-ACP -> CO2 + ACP + 13-methyl-3-oxo-tetra-decanoyl-ACP  (cytosol)
   Genes: 1423734_._3_._peg_._3250 and 1423734_._3_._peg_._3255

115. 13-methyl-3-oxo-tetra-decanoyl-ACP:NADP+ oxidoreductase (rxn05401_c), EC 1.1.1.0
   NADPH + H+ + 13-methyl-3-oxo-tetra-decanoyl-ACP -> NADP + 13-methyl-3-hydroxy-tetra-decanoyl-ACP  (cytosol)

116. 13-methyl-3-hydroxy-tetra-decanoyl-ACP hydro-lyase (rxn05402_c), EC 4.2.1.0
   13-methyl-3-hydroxy-tetra-decanoyl-ACP -> H2O + 13-methyl-trans-tetra-dec-2-enoyl-ACP  (cytosol)

117. 13-methyl-trans-tetra-dec-2-enoyl-ACP:NADP+ oxidoreductase (A-specific) (rxn05403_c), EC 1.3.1.0
   NADPH + H+ + 13-methyl-trans-tetra-dec-2-enoyl-ACP -> NADP + 13-methyl-tetra-decanoyl-ACP  (cytosol)

118. 13-methyl-tetra-decanoyl-ACP:malonyl-[acyl-carrier-protein] C-acyltransferase (decarboxylating) (rxn05404_c), EC 2.3.1.0
   Malonyl-acyl-carrierprotein- + 13-methyl-tetra-decanoyl-ACP -> CO2 + ACP + 15-methyl-3-oxo-hexa-decanoyl-ACP  (cytosol)
   Genes: 1423734_._3_._peg_._3250 and 1423734_._3_._peg_._3255

119. 15-methyl-3-oxo-hexa-decanoyl-ACP:NADP+ oxidoreductase (rxn05405_c), EC 1.1.1.0
   NADPH + H+ + 15-methyl-3-oxo-hexa-decanoyl-ACP -> NADP + 15-methyl-3-hydroxy-hexa-decanoyl-ACP  (cytosol)

120. 15-methyl-3-hydroxy-hexa-decanoyl-ACP hydro-lyase (rxn05406_c), EC 4.2.1.0
   15-methyl-3-hydroxy-hexa-decanoyl-ACP -> H2O + 15-methyl-trans-hexa-dec-2-enoyl-ACP  (cytosol)

121. 15-methyl-trans-hexa-dec-2-enoyl-ACP:NADP+ oxidoreductase (A-specific) (rxn05407_c), EC 1.3.1.0
   NADPH + H+ + 15-methyl-trans-hexa-dec-2-enoyl-ACP -> NADP + 15-methyl-hexa-decanoyl-ACP  (cytosol)

122. 4-methyl-3-oxo-hexanoyl-ACP:NADP+ oxidoreductase (rxn05360_c), EC 1.1.1.0
   NADPH + H+ + 4-methyl-3-oxo-hexanoyl-ACP -> NADP + 4-methyl-3-hydroxy-hexanoyl-ACP  (cytosol)

123. 4-methyl-3-hydroxy-hexanoyl-ACP hydro-lyase (rxn05361_c), EC 4.2.1.0
   4-methyl-3-hydroxy-hexanoyl-ACP -> H2O + 4-methyl-trans-hex-2-enoyl-ACP  (cytosol)

124. 4-methyl-trans-hex-2-enoyl-ACP:NADP+ oxidoreductase (A-specific) (rxn05362_c), EC 1.3.1.0
   NADPH + H+ + 4-methyl-trans-hex-2-enoyl-ACP -> NADP + 4-methyl-hexanoyl-ACP  (cytosol)

125. 4-methyl-hexanoyl-ACP:malonyl-[acyl-carrier-protein] C-acyltransferase (decarboxylating) (rxn05363_c), EC 2.3.1.0
   Malonyl-acyl-carrierprotein- + 4-methyl-hexanoyl-ACP -> CO2 + ACP + 6-methyl-3-oxo-octanoyl-ACP  (cytosol)
   Genes: 1423734_._3_._peg_._3250 and 1423734_._3_._peg_._3255

126. 6-methyl-3-oxo-octanoyl-ACP:NADP+ oxidoreductase (rxn05364_c), EC 1.1.1.0
   NADPH + H+ + 6-methyl-3-oxo-octanoyl-ACP -> NADP + 6-methyl-3-hydroxy-octanoyl-ACP  (cytosol)

127. 6-methyl-3-hydroxy-octanoyl-ACP hydro-lyase (rxn05365_c), EC 4.2.1.0
   6-methyl-3-hydroxy-octanoyl-ACP -> H2O + 6-methyl-trans-oct-2-enoyl-ACP  (cytosol)

128. 6-methyl-trans-oct-2-enoyl-ACP:NADP+ oxidoreductase (A-specific) (rxn05366_c), EC 1.3.1.0
   NADPH + H+ + 6-methyl-trans-oct-2-enoyl-ACP -> NADP + 6-methyl-octanoyl-ACP  (cytosol)

129. 6-methyl-octanoyl-ACP:malonyl-[acyl-carrier-protein] C-acyltransferase (decarboxylating) (rxn05367_c), EC 2.3.1.0
   Malonyl-acyl-carrierprotein- + 6-methyl-octanoyl-ACP -> CO2 + ACP + 8-methyl-3-oxo-decanoyl-ACP  (cytosol)
   Genes: 1423734_._3_._peg_._3250 and 1423734_._3_._peg_._3255

130. 8-methyl-3-oxo-decanoyl-ACP:NADP+ oxidoreductase (rxn05368_c), EC 1.1.1.0
   NADPH + H+ + 8-methyl-3-oxo-decanoyl-ACP -> NADP + 8-methyl-3-hydroxy-decanoyl-ACP  (cytosol)

131. 8-methyl-3-hydroxy-decanoyl-ACP hydro-lyase (rxn05369_c), EC 4.2.1.0
   8-methyl-3-hydroxy-decanoyl-ACP -> H2O + 8-methyl-trans-dec-2-enoyl-ACP  (cytosol)

132. 8-methyl-trans-dec-2-enoyl-ACP:NADP+ oxidoreductase (A-specific) (rxn05370_c), EC 1.3.1.0
   NADPH + H+ + 8-methyl-trans-dec-2-enoyl-ACP -> NADP + 8-methyl-decanoyl-ACP  (cytosol)

133. 8-methyl-decanoyl-ACP:malonyl-[acyl-carrier-protein] C-acyltransferase (decarboxylating) (rxn05371_c), EC 2.3.1.0
   Malonyl-acyl-carrierprotein- + 8-methyl-decanoyl-ACP -> CO2 + ACP + 10-methyl-3-oxo-dodecanoyl-ACP  (cytosol)
   Genes: 1423734_._3_._peg_._3250 and 1423734_._3_._peg_._3255

134. 10-methyl-3-oxo-dodecanoyl-ACP:NADP+ oxidoreductase (rxn05372_c), EC 1.1.1.0
   NADPH + H+ + 10-methyl-3-oxo-dodecanoyl-ACP -> NADP + 10-methyl-3-hydroxy-dodecanoyl-ACP  (cytosol)

135. 10-methyl-3-hydroxy-dodecanoyl-ACP hydro-lyase (rxn05373_c), EC 4.2.1.0
   10-methyl-3-hydroxy-dodecanoyl-ACP -> H2O + 10-methyl-trans-dodec-2-enoyl-ACP  (cytosol)

136. 10-methyl-trans-dodec-2-enoyl-ACP:NADP+ oxidoreductase (A-specific) (rxn05374_c), EC 1.3.1.0
   NADPH + H+ + 10-methyl-trans-dodec-2-enoyl-ACP -> NADP + 10-methyl-dodecanoyl-ACP  (cytosol)

137. 10-methyl-dodecanoyl-ACP:malonyl-[acyl-carrier-protein] C-acyltransferase (decarboxylating) (rxn05375_c), EC 2.3.1.0
   Malonyl-acyl-carrierprotein- + 10-methyl-dodecanoyl-ACP -> CO2 + ACP + 12-methyl-3-oxo-tetra-decanoyl-ACP  (cytosol)
   Genes: 1423734_._3_._peg_._3250 and 1423734_._3_._peg_._3255

138. 12-methyl-3-oxo-tetra-decanoyl-ACP:NADP+ oxidoreductase (rxn05376_c), EC 1.1.1.0
   NADPH + H+ + 12-methyl-3-oxo-tetra-decanoyl-ACP -> NADP + 12-methyl-3-hydroxy-tetra-decanoyl-ACP  (cytosol)

139. 12-methyl-3-hydroxy-tetra-decanoyl-ACP hydro-lyase (rxn05377_c), EC 4.2.1.0
   12-methyl-3-hydroxy-tetra-decanoyl-ACP -> H2O + 12-methyl-trans-tetra-dec-2-enoyl-ACP  (cytosol)

140. 12-methyl-trans-tetra-dec-2-enoyl-ACP:NADP+ oxidoreductase (A-specific) (rxn05378_c), EC 1.3.1.0
   NADPH + H+ + 12-methyl-trans-tetra-dec-2-enoyl-ACP -> NADP + 12-methyl-tetra-decanoyl-ACP  (cytosol)

141. 12-methyl-tetra-decanoyl-ACP:malonyl-[acyl-carrier-protein] C-acyltransferase (decarboxylating) (rxn05379_c), EC 2.3.1.0
   Malonyl-acyl-carrierprotein- + 12-methyl-tetra-decanoyl-ACP -> CO2 + ACP + 14-methyl-3-oxo-hexa-decanoyl-ACP  (cytosol)
   Genes: 1423734_._3_._peg_._3250 and 1423734_._3_._peg_._3255

142. 14-methyl-3-oxo-hexa-decanoyl-ACP:NADP+ oxidoreductase (rxn05380_c), EC 1.1.1.0
   NADPH + H+ + 14-methyl-3-oxo-hexa-decanoyl-ACP -> NADP + 14-methyl-3-hydroxy-hexa-decanoyl-ACP  (cytosol)

143. 14-methyl-3-hydroxy-hexa-decanoyl-ACP hydro-lyase (rxn05381_c), EC 4.2.1.0
   14-methyl-3-hydroxy-hexa-decanoyl-ACP -> H2O + 14-methyl-trans-hexa-dec-2-enoyl-ACP  (cytosol)

144. 14-methyl-trans-hexa-dec-2-enoyl-ACP:NAD+ oxidoreductase (A-specific) (rxn05438_c), EC 1.3.1.0
   NADH + H+ + 14-methyl-trans-hexa-dec-2-enoyl-ACP -> NAD + 14-methyl-hexa-decanoyl-ACP  (cytosol)

145. citrate hydroxymutase (rxn00973_c), EC 4.2.1.3
   Citrate <-> Isocitrate  (cytosol)
   Genes: 1423734_._3_._peg_._2428

146. (S,S)-Butane-2,3-diol:NAD+ oxidoreductase (rxn02632_c)
   NAD + (S,S)-2,3-Butanediol <-> NADH + H+ + (S)-Acetoin  (cytosol)
   Genes: 1423734_._3_._peg_._1721